Cysteine and methionine metabolism in Clostridium merdae
Subsystem of 1958780.3 (emmamglass/ProbioticsAndWomensHealth), a genome-scale metabolic model of Clostridium merdae. It holds 26 reactions and 32 genes.
The model file names no subsystems; reactions are grouped by the subsystem or pathway that their identifiers have in BiGG, VMH, KEGG or MetaCyc, so a group may be only a fragment of its pathway.
Identifiers like ccel:CCDG5_1474 are KEGG genes, often of other species, which seem to stand in for this genome's matching genes.

reaction | equation | compartment | EC | gene rule | PMID
rxn02228_c: 3-Mercaptolactate:NAD+ oxidoreductase | 3-Mercaptolactate + NAD ⇌ Mercaptopyruvate + NADH + H+ | cytosol | 1.1.1.27 | ccel:CCDG5_1474 | -
rxn32249_c: 2-keto-4-methylthiobutyrate transamination | 4-methylthio 2-oxobutyrate + L-Glutamate ⇌ 2-Oxoglutarate + L-Methionine | cytosol | 2.6.1.5, 2.6.1.57 | mdv:C5Q96_00430 | -
rxn28979_c: Methionine Adenosyltransferase | H2O + ATP + L-Methionine → Phosphate + PPi + S-Adenosyl-L-methionine + H+ | cytosol | 2.5.1.6 | rbp:B6259_02420 or cbe:Cbei_4050 | -
rxn35283_c: DNA (cytosine-5-)-methyltransferase | DNA cytosine + S-Adenosyl-L-methionine ⇌ DNA 5-methylcytosine + S-Adenosyl-homocysteine + H+ | cytosol | 2.1.1.37 | acel:acsn021_01440 or rto:RTO_14860 or dsw:QR90_05065 or mani:DP067_03585 | -
rxn00143_c: S-Adenosyl-L-homocysteine homocysteinylribohydrolase | H2O + S-Adenosyl-homocysteine ⇌ S-Ribosylhomocysteine + Adenine | cytosol | 3.2.2.9 | capr:EQM14_12825 | -
rxn01022_c: S-Methyl-5'-Thioadenosine:Phosphate S-Methyl-5-Thio-Alpha-D-Ribosyl-Transferase | methylthioribose-1-phosphate + Adenine → 5-Methylthioadenosine + Phosphate | cytosol | 2.4.2.28 | tmr:Tmar_1098 | -
rxn30734_c: 5'-methylthioadenosine nucleosidase | H2O + 5-Methylthioadenosine ⇌ 5-Methylthio-D-ribose + Adenine | cytosol | 3.2.2.16, 3.2.2.9 | capr:EQM14_12825 | -
rxn28988_c: Putrescine Aminopropyltransferase | Putrescine + S-Adenosylmethioninamine ⇌ H+ + 5-Methylthioadenosine + Spermidine | cytosol | 2.5.1.16 | awo:Awo_c05340 | -
rxn34576_c: S-Adenosylmethioninamine:Spermidine 3-Aminopropyltransferase | Spermine + H+ + 5-Methylthioadenosine ⇌ Spermidine + S-Adenosylmethioninamine | cytosol | 2.5.1.16, 2.5.1.22 | awo:Awo_c05340 | -
rxn14169_c: S-(5-deoxy-D-ribos-5-yl)-L-homocysteine homocysteine-lyase[(4S)-4,5-dihydroxypentan-2,3-dione-forming] | S-Ribosylhomocysteine → N-(3-Oxododecanoyl)homoserine lactone + Homocysteine | cytosol | 4.4.1.21 | rbp:B6259_04025 | -
rxn35284_c: 5-Methyltetrahydropteroyltriglutamate---Homocysteine S-Methyltransferase | Homocysteine + 5-Methyltetrahydropteroyltri-L-glutamate → L-Methionine + Tetrahydropteroyltri-L-glutamate | cytosol | 2.1.1.14 | plut:EI981_12505 or tur:AT726_08930 | -
rxn06077_c: L-methionine:oxidized-thioredoxin S-oxidoreductase | H2O + L-Methionine + trdox ⇌ L-Methionine S-oxide + trdrd | cytosol | 1.8.4.13, 1.8.4.14 | mea:Mex_1p3886 | -
rxn35345_c: 5-Methyltetrahydrofolate:L-homocysteine S-methyltransferase | 5-Methyltetrahydrofolate + Homocysteine ⇌ L-Methionine + Tetrahydrofolate | cytosol | 2.1.1.13 | rbp:B6259_08990 | -
rxn32132_c: Adenosylmethionine Decarboxylase | S-Adenosyl-L-methionine + H+ → S-Adenosylmethioninamine + CO2 | cytosol | 4.1.1.50 | awo:Awo_c05320 | -
rxn01735_c: L-Cystine L-Cysteine-Lyase (Deaminating) | L-Cystine + H2O ⇌ Thiocysteine + NH3 + Pyruvate | cytosol | 4.4.1.1, 4.4.1.8 | cthd:CDO33_03465 or tta:Theth_1508 | -
rxn00426_c: L-Serine hydro-lyase (deaminating) | L-Serine ⇌ Dehydroalanine + H2O | cytosol | 4.3.1.17 | amij:EQM06_11945 or abut:Ami103574_15355 | -
rxn33981_c: Homoserine O-Succinyltransferase | Succinyl-CoA + L-Homoserine → CoA + O-Succinyl-L-homoserine | cytosol | 2.3.1.46 | capr:EQM14_10320 | -
rxn27994_c: METBALT-RXN | O-Succinyl-L-homoserine + H2O → NH3 + Succinate + H+ + 2-Oxobutyrate | cytosol | 2.5.1.48, 4.3.1.- | pbj:VN24_07060 or css:Cst_c19760 | -
rxn28045_c: O-Succinylhomoserine (Thiol)-Lyase | L-Cysteine + O-Succinyl-L-homoserine → (2R)-2-azaniumyl-4-{[(2R)-2-azaniumyl-2-carboxylatoethyl]sulfanyl}butanoate + Succinate + H+ | cytosol | 2.5.1.48, 4.2.99.9 | pbj:VN24_07060 or css:Cst_c19760 | -
rxn30634_c: Beta-cystathionase | H2O + (2R)-2-azaniumyl-4-{[(2R)-2-azaniumyl-2-carboxylatoethyl]sulfanyl}butanoate → NH3 + Pyruvate + Homocysteine | cytosol | 4.4.1.8 | cthd:CDO33_03465 or tta:Theth_1508 | -
rxn01303_c: Acetyl-CoA:L-homoserine O-acetyltransferase | Acetyl-CoA + L-Homoserine → CoA + O-Acetyl-L-homoserine | cytosol | 2.3.1.31 | capr:EQM14_10320 | -
rxn35281_c: O-Acetyl-L-Homoserine:Hydrogen Sulfide S-(3-Amino-3-Carboxypropyl)Transferase | H2S + O-Acetyl-L-homoserine → Acetate + Homocysteine | cytosol | 2.5.1.49, 4.2.99.10 | cew:EKH84_03960 or csb:CLSA_c10350 or aeq:AEQU_1955 | -
rxn33298_c: O-Acetyl-L-Homoserine Succinate-Lyase (Adding Cysteine) | L-Cysteine + O-Acetyl-L-homoserine → Acetate + H+ + Cystathionine | cytosol | 2.5.1.48 | pbj:VN24_07060 or css:Cst_c19760 | -
rxn27109_c: Serine Acetyltransferase | Acetyl-CoA + L-Serine ⇌ CoA + O-Acetyl-L-serine | cytosol | 2.3.1.30 | bsym:CIT39_05030 or capr:EQM14_14470 | -
rxn32343_c: Cysteine Synthase | H2S + O-Acetyl-L-serine → Acetate + L-Cysteine | cytosol | 2.5.1.47, 2.5.1.65 | pfla:Pflav_073950 or anr:Ana3638_04095 or clb:Clo1100_3840 | -
rxn33352_c: L-Cysteine Hydrogen-Sulfide-Lyase (Deaminating; Pyruvate-Forming) | H2O + L-Cysteine → NH3 + Pyruvate + H+ + H2S | cytosol | 4.1.99.1, 4.4.1.1, 4.4.1.28 | cthd:CDO33_03465 or tta:Theth_1508 | -

Genes: plut:EI981_12505, tur:AT726_08930, ccel:CCDG5_1474, cew:EKH84_03960, csb:CLSA_c10350, aeq:AEQU_1955, tmr:Tmar_1098, pbj:VN24_07060, css:Cst_c19760, acel:acsn021_01440, rto:RTO_14860, dsw:QR90_05065, mani:DP067_03585, rbp:B6259_02420, cbe:Cbei_4050, mdv:C5Q96_00430, mea:Mex_1p3886, rbp:B6259_08990, pfla:Pflav_073950, anr:Ana3638_04095, clb:Clo1100_3840, cthd:CDO33_03465, tta:Theth_1508, capr:EQM14_12825, awo:Awo_c05320, amij:EQM06_11945, abut:Ami103574_15355, capr:EQM14_10320, bsym:CIT39_05030, capr:EQM14_14470, rbp:B6259_04025, awo:Awo_c05340